A KEGG organism pathway
Organism: Vibrio vulnificus YJ016 (Prokaryotes > Bacteria > other Gammaproteobacteria > Vibrio)
The steps and any description are KEGG's general ones. This genome's genes are matched to them by orthology.

Reaction sequence 1
(1) L-Glutamate => L-Glutamyl 5-phosphate. ATP + L-Glutamate <=> ADP + L-Glutamyl 5-phosphate (R00239, EC 2.7.2.11). Catalysed by glutamate 5-kinase: VV0858.
(2) L-Glutamyl 5-phosphate => L-Glutamate 5-semialdehyde. L-Glutamate 5-semialdehyde + Orthophosphate + NADP+ <=> L-Glutamyl 5-phosphate + NADPH + H+ (R03313, EC 1.2.1.41). Catalysed by glutamate-5-semialdehyde dehydrogenase: VV0859.
(3) L-Glutamate 5-semialdehyde <=> (S)-1-Pyrroline-5-carboxylate. L-Glutamate 5-semialdehyde <=> (S)-1-Pyrroline-5-carboxylate + H2O (R03314). Non-enzymatic.
(4) (S)-1-Pyrroline-5-carboxylate <=> L-Proline. L-Proline + NADP+ <=> (S)-1-Pyrroline-5-carboxylate + NADPH + H+ (R01251, EC 1.5.1.2). Catalysed by pyrroline-5-carboxylate reductase: VV2875.

Reaction sequence 2
(1) L-Proline => (S)-1-Pyrroline-5-carboxylate. L-Proline + Quinone <=> (S)-1-Pyrroline-5-carboxylate + Hydroquinone (R01253, EC 1.5.5.2). Catalysed by RHH-type transcriptional regulator, proline utilization regulon repressor / proline dehydrogenase / delta 1-pyrroline-5-carboxylate dehydrogenase: VVA1644.
(2) (S)-1-Pyrroline-5-carboxylate <=> L-Glutamate 5-semialdehyde. L-Glutamate 5-semialdehyde <=> (S)-1-Pyrroline-5-carboxylate + H2O (R03314). Non-enzymatic.
(3) L-Glutamate 5-semialdehyde => L-Glutamate. L-Glutamate 5-semialdehyde + NADP+ + H2O <=> L-Glutamate + NADPH + H+ (R13148, EC 1.2.1.88). Catalysed by RHH-type transcriptional regulator, proline utilization regulon repressor / proline dehydrogenase / delta 1-pyrroline-5-carboxylate dehydrogenase: VVA1644.

Reaction sequence 3 (genes listed for only part of it)
(1) L-Arginine => Agmatine. L-Arginine <=> Agmatine + CO2 (R00566, EC 4.1.1.19). Catalysed by arginine decarboxylase: VV1986.
(2) Agmatine => Putrescine. Agmatine + H2O <=> Putrescine + Urea (R01157, EC 3.5.3.11). Catalysed by agmatinase: VV1987.
(3) New starting compound: S-Adenosyl-L-methionine => S-Adenosylmethioninamine. Reaction R00178. No gene is listed for this step.
(4) S-Adenosylmethioninamine + Putrescine => Spermidine. S-Adenosylmethioninamine + Putrescine <=> 5'-Methylthioadenosine + Spermidine (R01920, EC 2.5.1.16). Catalysed by spermidine synthase: VVA0446.

Reaction sequence 4 (genes listed for only part of it)
(1) L-Arginine => N2-Succinyl-L-arginine. Succinyl-CoA + L-Arginine <=> CoA + N2-Succinyl-L-arginine (R00832, EC 2.3.1.109). Catalysed by arginine N-succinyltransferase: VV3053.
(2) N2-Succinyl-L-arginine => N2-Succinyl-L-ornithine. Reaction R04189. No gene is listed for this step.
(3) N2-Succinyl-L-ornithine => N-Succinyl-L-glutamate 5-semialdehyde. Reaction R04217. No gene is listed for this step.
(4) N-Succinyl-L-glutamate 5-semialdehyde => N-Succinyl-L-glutamate. N-Succinyl-L-glutamate 5-semialdehyde + NAD+ + H2O <=> N-Succinyl-L-glutamate + NADH + H+ (R05049, EC 1.2.1.71). Catalysed by succinylglutamic semialdehyde dehydrogenase: VV3052.
(5) N-Succinyl-L-glutamate => L-Glutamate. N-Succinyl-L-glutamate + H2O <=> L-Glutamate + Succinate (R00411, EC 3.5.1.96). Catalysed by succinylglutamate desuccinylase: VV1479.

Further reactions
  (S)-1-Pyrroline-5-carboxylate <=> L-Proline. L-Proline + NAD+ <=> (S)-1-Pyrroline-5-carboxylate + NADH + H+ (R01248, EC 1.5.1.2). Catalysed by pyrroline-5-carboxylate reductase: VV2875.
  L-Ornithine => Putrescine. L-Ornithine <=> Putrescine + CO2 (R00670, EC 4.1.1.17). Catalysed by ornithine decarboxylase: VVA0063, VVA1524.
  L-Aspartate 4-semialdehyde + Putrescine => Carboxyspermidine. Putrescine + L-Aspartate 4-semialdehyde + NADPH + H+ <=> Carboxyspermidine + H2O + NADP+ (R09079, EC 1.5.1.43). Catalysed by carboxynorspermidine synthase: VV1237.
  Carboxyspermidine => Spermidine. Carboxyspermidine <=> Spermidine + CO2 (R09081, EC 4.1.1.96). Catalysed by carboxynorspermidine decarboxylase: VV1238.
  Creatinine => N-Methylhydantoin. Creatinine + H2O <=> N-Methylhydantoin + Ammonia (R02922, EC 3.5.4.21). Catalysed by cytosine/creatinine deaminase: VVA1255.
  L-Glutamate 5-semialdehyde => L-Glutamate. L-Glutamate 5-semialdehyde + NAD+ + H2O <=> L-Glutamate + NADH + H+ (R00245, EC 1.2.1.88). Catalysed by RHH-type transcriptional regulator, proline utilization regulon repressor / proline dehydrogenase / delta 1-pyrroline-5-carboxylate dehydrogenase: VVA1644.
  (S)-1-Pyrroline-5-carboxylate => L-Glutamate. (S)-1-Pyrroline-5-carboxylate + NAD+ + 2 H2O <=> L-Glutamate + NADH + H+ (R00707, EC 1.2.1.88). Catalysed by RHH-type transcriptional regulator, proline utilization regulon repressor / proline dehydrogenase / delta 1-pyrroline-5-carboxylate dehydrogenase: VVA1644.
  L-1-Pyrroline-3-hydroxy-5-carboxylate => Hydroxyproline. Hydroxyproline + NAD+ <=> L-1-Pyrroline-3-hydroxy-5-carboxylate + NADH + H+ (R03291, EC 1.5.1.2). Catalysed by pyrroline-5-carboxylate reductase: VV2875.
  L-1-Pyrroline-3-hydroxy-5-carboxylate => Hydroxyproline. Hydroxyproline + NADP+ <=> L-1-Pyrroline-3-hydroxy-5-carboxylate + NADPH + H+ (R03293, EC 1.5.1.2). Catalysed by pyrroline-5-carboxylate reductase: VV2875.
  L-4-Hydroxyglutamate semialdehyde => L-erythro-4-Hydroxyglutamate. L-erythro-4-Hydroxyglutamate + NADH + H+ <=> L-4-Hydroxyglutamate semialdehyde + NAD+ + H2O (R05051, EC 1.2.1.88). Catalysed by RHH-type transcriptional regulator, proline utilization regulon repressor / proline dehydrogenase / delta 1-pyrroline-5-carboxylate dehydrogenase: VVA1644.
  L-erythro-4-Hydroxyglutamate => (4R)-4-Hydroxy-2-oxoglutarate. L-erythro-4-Hydroxyglutamate + 2-Oxoglutarate <=> (4R)-4-Hydroxy-2-oxoglutarate + L-Glutamate (R05052, EC 2.6.1.1). Catalysed by aspartate aminotransferase: VVA0892.
  L-1-Pyrroline-3-hydroxy-5-carboxylate => L-erythro-4-Hydroxyglutamate. L-1-Pyrroline-3-hydroxy-5-carboxylate + NAD+ + 2 H2O <=> L-erythro-4-Hydroxyglutamate + NADH + H+ (R04444, EC 1.2.1.88). Catalysed by RHH-type transcriptional regulator, proline utilization regulon repressor / proline dehydrogenase / delta 1-pyrroline-5-carboxylate dehydrogenase: VVA1644.
  L-1-Pyrroline-3-hydroxy-5-carboxylate => L-erythro-4-Hydroxyglutamate. L-1-Pyrroline-3-hydroxy-5-carboxylate + NADP+ + 2 H2O <=> L-erythro-4-Hydroxyglutamate + NADPH + H+ (R04445, EC 1.2.1.88). Catalysed by RHH-type transcriptional regulator, proline utilization regulon repressor / proline dehydrogenase / delta 1-pyrroline-5-carboxylate dehydrogenase: VVA1644.
  1,3-Diaminopropane + L-Aspartate 4-semialdehyde => Carboxynorspermidine. 1,3-Diaminopropane + L-Aspartate 4-semialdehyde + NADPH + H+ <=> Carboxynorspermidine + H2O + NADP+ (R09080, EC 1.5.1.43). Catalysed by carboxynorspermidine synthase: VV1237.
  Carboxynorspermidine => Norspermidine. Carboxynorspermidine <=> Norspermidine + CO2 (R09082, EC 4.1.1.96). Catalysed by carboxynorspermidine decarboxylase: VV1238.

The pathway described above: Arginine and proline metabolism - Vibrio vulnificus YJ016
KEGG pathway vvy00330
Class: Metabolism > Amino acid metabolism

Modules complete in this genome
  Proline biosynthesis, glutamate => proline (M00015)
  Proline degradation, proline => glutamate (M00970)
